Biosynthesis of amino acids - Empedobacter falsenii
KEGG pathway efal01230
Organism: Empedobacter falsenii (Prokaryotes > Bacteria > Bacteroidota > Empedobacter)
Genes are placed on KEGG's reference pathway by orthology. The organism may not use every step.
Only part of this genome's gene assignments is listed here.
Class: Pathway map

This map presents a modular architecture of the biosynthesis pathways of twenty amino acids, which may be viewed as consisting of the core part and its extensions. The core part is the KEGG module for conversion of three-carbon compounds from glyceraldehyde-3P to pyruvate, together with the pathways around serine and glycine. This KEGG module is the most conserved one in the KEGG MODULE database and is found in almost all the completely sequenced genomes. The extensions are the pathways containing the reaction modules RM001, RM033, RM032, and RM002 for biosynthesis of branched-chain amino acids (left) and basic amino acids (bottom), and the pathways for biosynthesis of histidine and aromatic amino acids (top right). It is interesting to note that the so-called essential amino acids that cannot be synthesized in human and other organisms generally appear in these extensions. Furthermore, the bottom extension of basic amino acids appears to be most divergent containing multiple pathways for lysine biosynthesis and multiple gene sets for arginine biosynthesis.

Valine/isoleucine biosynthesis, pyruvate => valine / 2-oxobutanoate => isoleucine (module M00019, complete in this genome)
Step 1: Pyruvate => (S)-2-Acetolactate. (S)-2-Acetolactate + CO2 <=> 2 Pyruvate (R00226, EC 2.2.1.6). Catalysed by acetolactate synthase I/II/III large subunit: ilvB (FH779_16390); acetolactate synthase I/III small subunit: ilvN (FH779_16395).
Step 2: (S)-2-Acetolactate <=> 3-Hydroxy-3-methyl-2-oxobutanoic acid (R05071, EC 1.1.1.86). Catalysed by ketol-acid reductoisomerase: ilvC (FH779_16400).
Step 3: 3-Hydroxy-3-methyl-2-oxobutanoic acid => (R)-2,3-Dihydroxy-3-methylbutanoate. (R)-2,3-Dihydroxy-3-methylbutanoate + NADP+ <=> 3-Hydroxy-3-methyl-2-oxobutanoic acid + NADPH + H+ (R04440, EC 1.1.1.86). Catalysed by ketol-acid reductoisomerase: ilvC.
  Alternative to steps 2-3: (S)-2-Acetolactate => (R)-2,3-Dihydroxy-3-methylbutanoate. (R)-2,3-Dihydroxy-3-methylbutanoate + NADP+ <=> (S)-2-Acetolactate + NADPH + H+ (R04439, EC 1.1.1.86). Catalysed by ketol-acid reductoisomerase: ilvC.
Step 4: (R)-2,3-Dihydroxy-3-methylbutanoate => 3-Methyl-2-oxobutanoic acid. (R)-2,3-Dihydroxy-3-methylbutanoate <=> 3-Methyl-2-oxobutanoic acid + H2O (R04441, EC 4.2.1.9). Catalysed by dihydroxy-acid dehydratase: ilvD (FH779_16385).
Step 5: 3-Methyl-2-oxobutanoic acid <=> L-Valine. L-Valine + 2-Oxoglutarate <=> 3-Methyl-2-oxobutanoic acid + L-Glutamate (R01214, EC 2.6.1.42). Catalysed by branched-chain amino acid aminotransferase: FH779_02555, FH779_09445.
Step 6: New starting compound: 2-Oxobutanoate => (S)-2-Aceto-2-hydroxybutanoate. Pyruvate + 2-Oxobutanoate <=> (S)-2-Aceto-2-hydroxybutanoate + CO2 (R08648, EC 2.2.1.6). Catalysed by acetolactate synthase I/II/III large subunit: ilvB; acetolactate synthase I/III small subunit: ilvN.
Step 7: (S)-2-Aceto-2-hydroxybutanoate <=> (R)-3-Hydroxy-3-methyl-2-oxopentanoate (R05069, EC 1.1.1.86). Catalysed by ketol-acid reductoisomerase: ilvC.
Step 8: (R)-3-Hydroxy-3-methyl-2-oxopentanoate => (R)-2,3-Dihydroxy-3-methylpentanoate. (R)-2,3-Dihydroxy-3-methylpentanoate + NADP+ <=> (R)-3-Hydroxy-3-methyl-2-oxopentanoate + NADPH + H+ (R05068, EC 1.1.1.86). Catalysed by ketol-acid reductoisomerase: ilvC.
Step 9: (R)-2,3-Dihydroxy-3-methylpentanoate => (S)-3-Methyl-2-oxopentanoic acid. (R)-2,3-Dihydroxy-3-methylpentanoate <=> (S)-3-Methyl-2-oxopentanoic acid + H2O (R05070, EC 4.2.1.9). Catalysed by dihydroxy-acid dehydratase: ilvD.
Step 10: (S)-3-Methyl-2-oxopentanoic acid <=> L-Isoleucine. L-Isoleucine + 2-Oxoglutarate <=> (S)-3-Methyl-2-oxopentanoic acid + L-Glutamate (R02199, EC 2.6.1.42). Catalysed by branched-chain amino acid aminotransferase: FH779_02555, FH779_09445.

Lysine biosynthesis, DAP aminotransferase pathway, aspartate => lysine (module M00527, complete in this genome)
Step 1: L-Aspartate => 4-Phospho-L-aspartate. ATP + L-Aspartate <=> ADP + 4-Phospho-L-aspartate (R00480, EC 2.7.2.4). Catalysed by aspartate kinase: FH779_00580; bifunctional aspartokinase / homoserine dehydrogenase 1: thrA (FH779_16420).
Step 2: 4-Phospho-L-aspartate => L-Aspartate 4-semialdehyde. L-Aspartate 4-semialdehyde + Orthophosphate + NADP+ <=> 4-Phospho-L-aspartate + NADPH + H+ (R02291, EC 1.2.1.11). Catalysed by aspartate-semialdehyde dehydrogenase: FH779_16800.
Step 3: L-Aspartate 4-semialdehyde => (2S,4S)-4-Hydroxy-2,3,4,5-tetrahydrodipicolinate. L-Aspartate 4-semialdehyde + Pyruvate <=> (2S,4S)-4-Hydroxy-2,3,4,5-tetrahydrodipicolinate + H2O (R10147, EC 4.3.3.7). Catalysed by 4-hydroxy-tetrahydrodipicolinate synthase: FH779_08990.
Step 4: (2S,4S)-4-Hydroxy-2,3,4,5-tetrahydrodipicolinate => 2,3,4,5-Tetrahydrodipicolinate. 2,3,4,5-Tetrahydrodipicolinate + NAD+ + H2O <=> (2S,4S)-4-Hydroxy-2,3,4,5-tetrahydrodipicolinate + NADH + H+ (R04198, EC 1.17.1.8). Catalysed by 4-hydroxy-tetrahydrodipicolinate reductase: dapB (FH779_09330). Alternatively: 2,3,4,5-Tetrahydrodipicolinate + NADP+ + H2O <=> (2S,4S)-4-Hydroxy-2,3,4,5-tetrahydrodipicolinate + NADPH + H+ (R04199, EC 1.17.1.8). Catalysed by 4-hydroxy-tetrahydrodipicolinate reductase: dapB.
Step 5: 2,3,4,5-Tetrahydrodipicolinate => LL-2,6-Diaminoheptanedioate. LL-2,6-Diaminoheptanedioate + 2-Oxoglutarate <=> 2,3,4,5-Tetrahydrodipicolinate + L-Glutamate + H2O (R07613, EC 2.6.1.83). Catalysed by LL-diaminopimelate aminotransferase: FH779_00730.
Step 6: LL-2,6-Diaminoheptanedioate <=> meso-2,6-Diaminoheptanedioate (R02735, EC 5.1.1.7). Catalysed by diaminopimelate epimerase: FH779_01650.
Step 7: meso-2,6-Diaminoheptanedioate => L-Lysine. meso-2,6-Diaminoheptanedioate <=> L-Lysine + CO2 (R00451, EC 4.1.1.20). Catalysed by diaminopimelate decarboxylase: lysA (FH779_03250).

Histidine biosynthesis, PRPP => histidine (module M00026, complete in this genome)
Step 1: 5-Phospho-alpha-D-ribose 1-diphosphate => 1-(5-Phospho-D-ribosyl)-ATP. 1-(5-Phospho-D-ribosyl)-ATP + Diphosphate <=> ATP + 5-Phospho-alpha-D-ribose 1-diphosphate (R01071, EC 2.4.2.17). Catalysed by ATP phosphoribosyltransferase: FH779_15315.
Step 2: 1-(5-Phospho-D-ribosyl)-ATP => Phosphoribosyl-AMP. 1-(5-Phospho-D-ribosyl)-ATP + H2O <=> Phosphoribosyl-AMP + Diphosphate (R04035, EC 3.6.1.31). Catalysed by phosphoribosyl-AMP cyclohydrolase / phosphoribosyl-ATP pyrophosphohydrolase: hisE (FH779_03035), FH779_15360.
Step 3: Phosphoribosyl-AMP => 5-(5-Phospho-D-ribosylaminoformimino)-1-(5-phosphoribosyl)-imidazole-4-carboxamide. Phosphoribosyl-AMP + H2O <=> 5-(5-Phospho-D-ribosylaminoformimino)-1-(5-phosphoribosyl)-imidazole-4-carboxamide (R04037, EC 3.5.4.19). Catalysed by phosphoribosyl-AMP cyclohydrolase / phosphoribosyl-ATP pyrophosphohydrolase: hisE, FH779_15360.
Step 4: 5-(5-Phospho-D-ribosylaminoformimino)-1-(5-phosphoribosyl)-imidazole-4-carboxamide <=> N-(5'-Phospho-D-1'-ribulosylformimino)-5-amino-1-(5''-phospho-D-ribosyl)-4-imidazolecarboxamide (R04640, EC 5.3.1.16). Catalysed by phosphoribosylformimino-5-aminoimidazole carboxamide ribotide isomerase: hisA (FH779_15345).
Step 5: N-(5'-Phospho-D-1'-ribulosylformimino)-5-amino-1-(5''-phospho-D-ribosyl)-4-imidazolecarboxamide => D-erythro-1-(Imidazol-4-yl)glycerol 3-phosphate. N-(5'-Phospho-D-1'-ribulosylformimino)-5-amino-1-(5''-phospho-D-ribosyl)-4-imidazolecarboxamide + L-Glutamine <=> D-erythro-1-(Imidazol-4-yl)glycerol 3-phosphate + 1-(5'-Phosphoribosyl)-5-amino-4-imidazolecarboxamide + L-Glutamate (R04558, EC 4.3.2.10). Catalysed by imidazole glycerol-phosphate synthase subunit HisF: hisF (FH779_15355); imidazole glycerol-phosphate synthase subunit HisH: hisH (FH779_15335).
Step 6: D-erythro-1-(Imidazol-4-yl)glycerol 3-phosphate => 3-(Imidazol-4-yl)-2-oxopropyl phosphate. D-erythro-1-(Imidazol-4-yl)glycerol 3-phosphate <=> 3-(Imidazol-4-yl)-2-oxopropyl phosphate + H2O (R03457, EC 4.2.1.19). Catalysed by imidazoleglycerol-phosphate dehydratase / histidinol-phosphatase: hisB (FH779_15330).
Step 7: 3-(Imidazol-4-yl)-2-oxopropyl phosphate => L-Histidinol phosphate. L-Histidinol phosphate + 2-Oxoglutarate <=> 3-(Imidazol-4-yl)-2-oxopropyl phosphate + L-Glutamate (R03243, EC 2.6.1.9). Catalysed by histidinol-phosphate aminotransferase: hisC (FH779_15325).
Step 8: L-Histidinol phosphate => L-Histidinol. L-Histidinol phosphate + H2O <=> L-Histidinol + Orthophosphate (R03013, EC 3.1.3.15). Catalysed by imidazoleglycerol-phosphate dehydratase / histidinol-phosphatase: hisB.
Step 9: L-Histidinol => L-Histidinal. L-Histidinol + NAD+ <=> L-Histidinal + NADH + H+ (R03012, EC 1.1.1.23). Catalysed by histidinol dehydrogenase: hisD (FH779_15320).
Step 10: L-Histidinal => L-Histidine. L-Histidinal + H2O + NAD+ <=> L-Histidine + NADH + H+ (R01163, EC 1.1.1.23). Catalysed by histidinol dehydrogenase: hisD.

Tryptophan biosynthesis, chorismate => tryptophan (module M00023, complete in this genome)
Step 1: Chorismate => Anthranilate. Chorismate + Ammonia <=> Anthranilate + Pyruvate + H2O (R00985, EC 4.1.3.27). Catalysed by anthranilate synthase component I: FH779_01070; anthranilate synthase component II: FH779_01065. Alternatively: Chorismate + L-Glutamine <=> Anthranilate + Pyruvate + L-Glutamate (R00986, EC 4.1.3.27). Catalysed by anthranilate synthase component I: FH779_01070; anthranilate synthase component II: FH779_01065.
Step 2: Anthranilate => N-(5-Phospho-D-ribosyl)anthranilate. N-(5-Phospho-D-ribosyl)anthranilate + Diphosphate <=> Anthranilate + 5-Phospho-alpha-D-ribose 1-diphosphate (R01073, EC 2.4.2.18). Catalysed by anthranilate phosphoribosyltransferase: trpD (FH779_01060).
Step 3: N-(5-Phospho-D-ribosyl)anthranilate <=> 1-(2-Carboxyphenylamino)-1-deoxy-D-ribulose 5-phosphate (R03509, EC 5.3.1.24). Catalysed by phosphoribosylanthranilate isomerase: FH779_01050, FH779_13810.
Step 4: 1-(2-Carboxyphenylamino)-1-deoxy-D-ribulose 5-phosphate => Indoleglycerol phosphate. 1-(2-Carboxyphenylamino)-1-deoxy-D-ribulose 5-phosphate <=> Indoleglycerol phosphate + CO2 + H2O (R03508, EC 4.1.1.48). Catalysed by indole-3-glycerol phosphate synthase: trpC (FH779_01055).
Step 5: Indoleglycerol phosphate => L-Tryptophan. L-Serine + Indoleglycerol phosphate <=> L-Tryptophan + D-Glyceraldehyde 3-phosphate + H2O (R02722, EC 4.2.1.20). Catalysed by tryptophan synthase alpha chain: FH779_15610; tryptophan synthase beta chain: trpB (FH779_01045).

Glycolysis, core module involving three-carbon compounds (module M00002, complete in this genome)
Step 1: Glycerone phosphate <=> D-Glyceraldehyde 3-phosphate. D-Glyceraldehyde 3-phosphate <=> Glycerone phosphate (R01015, EC 5.3.1.1). Catalysed by triosephosphate isomerase (TIM): FH779_02590.
Step 2: D-Glyceraldehyde 3-phosphate <=> 3-Phospho-D-glyceroyl phosphate. D-Glyceraldehyde 3-phosphate + Orthophosphate + NAD+ <=> 3-Phospho-D-glyceroyl phosphate + NADH + H+ (R01061, EC 1.2.1.12). Catalysed by glyceraldehyde 3-phosphate dehydrogenase (phosphorylating): gap (FH779_06110), FH779_12235.
Step 3: 3-Phospho-D-glyceroyl phosphate <=> 3-Phospho-D-glycerate. ATP + 3-Phospho-D-glycerate <=> ADP + 3-Phospho-D-glyceroyl phosphate (R01512, EC 2.7.2.3). Catalysed by phosphoglycerate kinase: FH779_16915.
Step 4: 3-Phospho-D-glycerate <=> 2-Phospho-D-glycerate. 2-Phospho-D-glycerate <=> 3-Phospho-D-glycerate (R01518, EC 5.4.2.12). Catalysed by 2,3-bisphosphoglycerate-independent phosphoglycerate mutase: FH779_14570.
Step 5: 2-Phospho-D-glycerate <=> Phosphoenolpyruvate. 2-Phospho-D-glycerate <=> Phosphoenolpyruvate + H2O (R00658, EC 4.2.1.11). Catalysed by enolase 1/2/3: FH779_02980.
Step 6: Phosphoenolpyruvate => Pyruvate. ATP + Pyruvate <=> ADP + Phosphoenolpyruvate (R00200, EC 2.7.1.40). Catalysed by pyruvate kinase: pyk (FH779_17280).

Threonine biosynthesis, aspartate => homoserine => threonine (module M00018, complete in this genome)
Step 1: L-Aspartate => 4-Phospho-L-aspartate. Reaction R00480 (FH779_00580, thrA), as in step 1 of module M00527.
Step 2: 4-Phospho-L-aspartate => L-Aspartate 4-semialdehyde. Reaction R02291 (FH779_16800), as in step 2 of module M00527.
Step 3: L-Aspartate 4-semialdehyde => L-Homoserine. L-Homoserine + NAD+ <=> L-Aspartate 4-semialdehyde + NADH + H+ (R01773, EC 1.1.1.3). Catalysed by homoserine dehydrogenase: FH779_08510; bifunctional aspartokinase / homoserine dehydrogenase 1: thrA. Alternatively: L-Homoserine + NADP+ <=> L-Aspartate 4-semialdehyde + NADPH + H+ (R01775, EC 1.1.1.3). Catalysed by homoserine dehydrogenase: FH779_08510; bifunctional aspartokinase / homoserine dehydrogenase 1: thrA.
Step 4: L-Homoserine => O-Phospho-L-homoserine. ATP + L-Homoserine <=> ADP + O-Phospho-L-homoserine (R01771, EC 2.7.1.39). Catalysed by homoserine kinase: FH779_16415.
Step 5: O-Phospho-L-homoserine => L-Threonine. O-Phospho-L-homoserine + H2O <=> L-Threonine + Orthophosphate (R01466, EC 4.2.3.1). Catalysed by threonine synthase: thrC (FH779_16410).

Pentose phosphate pathway, non-oxidative phase, fructose-6P => ribose-5P (module M00007, complete in this genome)
Step 1: D-Fructose 6-phosphate + D-Glyceraldehyde 3-phosphate <=> D-Erythrose 4-phosphate + D-Xylulose 5-phosphate (R01067, EC 2.2.1.1). Catalysed by transketolase: FH779_13425, FH779_13440.
Step 2: D-Erythrose 4-phosphate + D-Fructose 6-phosphate <=> Sedoheptulose 7-phosphate + D-Glyceraldehyde 3-phosphate. Sedoheptulose 7-phosphate + D-Glyceraldehyde 3-phosphate <=> D-Erythrose 4-phosphate + D-Fructose 6-phosphate (R08575, EC 2.2.1.2). Catalysed by transaldolase: fsa (FH779_10085).
Step 3: Sedoheptulose 7-phosphate + D-Glyceraldehyde 3-phosphate <=> D-Ribose 5-phosphate + D-Xylulose 5-phosphate (R01641, EC 2.2.1.1). Catalysed by transketolase: FH779_13425, FH779_13440.
Step 4: D-Xylulose 5-phosphate <=> D-Ribulose 5-phosphate. D-Ribulose 5-phosphate <=> D-Xylulose 5-phosphate (R01529, EC 5.1.3.1). Catalysed by ribulose-phosphate 3-epimerase: FH779_14860.
Step 5: D-Ribulose 5-phosphate <=> D-Ribose 5-phosphate. D-Ribose 5-phosphate <=> D-Ribulose 5-phosphate (R01056, EC 5.3.1.6). Catalysed by ribose 5-phosphate isomerase B: rpiB (FH779_16920).

Citrate cycle, first carbon oxidation, oxaloacetate => 2-oxoglutarate (module M00010, complete in this genome)
Step 1: Oxaloacetate + Acetyl-CoA => Citrate. Citrate + CoA <=> Acetyl-CoA + H2O + Oxaloacetate (R00351, EC 2.3.3.1). Catalysed by citrate synthase: FH779_02985.
Step 2: Citrate => Isocitrate. Citrate <=> cis-Aconitate + H2O (R01325, EC 4.2.1.3). Catalysed by aconitate hydratase 2 / 2-methylisocitrate dehydratase: FH779_00600; aconitate hydratase A / 2-methylisocitrate dehydratase: FH779_00605. Then: Isocitrate <=> cis-Aconitate + H2O (R01900, EC 4.2.1.3). Catalysed by aconitate hydratase 2 / 2-methylisocitrate dehydratase: FH779_00600; aconitate hydratase A / 2-methylisocitrate dehydratase: FH779_00605. Alternatively: Citrate <=> Isocitrate (R01324, EC 4.2.1.3). Catalysed by aconitate hydratase 2 / 2-methylisocitrate dehydratase: FH779_00600; aconitate hydratase A / 2-methylisocitrate dehydratase: FH779_00605.
Step 3: Isocitrate => 2-Oxoglutarate. Isocitrate + NADP+ <=> Oxalosuccinate + NADPH + H+ (R01899, EC 1.1.1.42). Catalysed by isocitrate dehydrogenase: FH779_01135. Then: Oxalosuccinate <=> 2-Oxoglutarate + CO2 (R00268, EC 1.1.1.42). Catalysed by isocitrate dehydrogenase: FH779_01135. Alternatively: Isocitrate + NADP+ <=> 2-Oxoglutarate + CO2 + NADPH + H+ (R00267, EC 1.1.1.42). Catalysed by isocitrate dehydrogenase: FH779_01135.

Cysteine biosynthesis, serine => cysteine (module M00021, complete in this genome)
Step 1: L-Serine => O-Acetyl-L-serine. L-Serine + Acetyl-CoA <=> O-Acetyl-L-serine + CoA (R00586, EC 2.3.1.30). Catalysed by serine O-acetyltransferase: FH779_01990, FH779_16185.
Step 2: O-Acetyl-L-serine + Hydrogen sulfide => L-Cysteine. O-Acetyl-L-serine + Hydrogen sulfide <=> L-Cysteine + Acetate (R00897, EC 2.5.1.47). Catalysed by cysteine synthase: cysK (FH779_16190).

Lysine biosynthesis, succinyl-DAP pathway, aspartate => lysine (module M00016, partly present)
Step 1: L-Aspartate => 4-Phospho-L-aspartate. Reaction R00480 (FH779_00580, thrA), as in step 1 of module M00527.
Step 2: 4-Phospho-L-aspartate => L-Aspartate 4-semialdehyde. Reaction R02291 (FH779_16800), as in step 2 of module M00527.
Step 3: L-Aspartate 4-semialdehyde => (2S,4S)-4-Hydroxy-2,3,4,5-tetrahydrodipicolinate. Reaction R10147 (FH779_08990), as in step 3 of module M00527.
Step 4: (2S,4S)-4-Hydroxy-2,3,4,5-tetrahydrodipicolinate => 2,3,4,5-Tetrahydrodipicolinate. Reaction R04198 (dapB), as in step 4 of module M00527. Alternatively: Reaction R04199 (dapB), as in step 4 of module M00527.
Step 5: 2,3,4,5-Tetrahydrodipicolinate => N-Succinyl-2-L-amino-6-oxoheptanedioate. Succinyl-CoA + 2,3,4,5-Tetrahydrodipicolinate + H2O <=> CoA + N-Succinyl-2-L-amino-6-oxoheptanedioate (R04365, EC 2.3.1.117). Catalysed by 2,3,4,5-tetrahydropyridine-2,6-dicarboxylate N-succinyltransferase: FH779_04775.
Step 6: N-Succinyl-2-L-amino-6-oxoheptanedioate => N-Succinyl-LL-2,6-diaminoheptanedioate. N-Succinyl-LL-2,6-diaminoheptanedioate + 2-Oxoglutarate <=> N-Succinyl-2-L-amino-6-oxoheptanedioate + L-Glutamate (R04475, EC 2.6.1.17). Catalysed by acetylornithine/N-succinyldiaminopimelate aminotransferase: FH779_02665, FH779_08465.
Step 7: N-Succinyl-LL-2,6-diaminoheptanedioate => LL-2,6-Diaminoheptanedioate. Reaction R02734.
Step 8: LL-2,6-Diaminoheptanedioate => meso-2,6-Diaminoheptanedioate. Reaction R02735 (FH779_01650), as in step 6 of module M00527.
Step 9: meso-2,6-Diaminoheptanedioate => L-Lysine. Reaction R00451 (lysA), as in step 7 of module M00527.

Methionine biosynthesis, aspartate => homoserine => methionine (module M00017, partly present)
Step 1: L-Aspartate => 4-Phospho-L-aspartate. Reaction R00480 (FH779_00580, thrA), as in step 1 of module M00527.
Step 2: 4-Phospho-L-aspartate => L-Aspartate 4-semialdehyde. Reaction R02291 (FH779_16800), as in step 2 of module M00527.
Step 3: L-Aspartate 4-semialdehyde => L-Homoserine. Reaction R01773 (FH779_08510, thrA), as in step 3 of module M00018. Alternatively: Reaction R01775 (FH779_08510, thrA), as in step 3 of module M00018.
Step 4: L-Homoserine => O-Succinyl-L-homoserine. Succinyl-CoA + L-Homoserine <=> CoA + O-Succinyl-L-homoserine (R01777, EC 2.3.1.46). Catalysed by homoserine O-acetyltransferase/O-succinyltransferase: metX (FH779_16760).
Step 5: O-Succinyl-L-homoserine => L-Cystathionine. Reaction R03260.
Step 6: From the product of step 3: L-Homoserine => O-Phospho-L-homoserine. Reaction R01771 (FH779_16415), as in step 4 of module M00018.
Step 7: O-Phospho-L-homoserine => L-Cystathionine. Reaction R13363.
Step 8: L-Cystathionine => L-Homocysteine. L-Cystathionine + H2O <=> L-Homocysteine + Ammonia + Pyruvate (R01286, EC 4.4.1.13). Catalysed by cysteine-S-conjugate beta-lyase: FH779_00890.
Step 9: L-Homocysteine => L-Methionine. 5-Methyltetrahydrofolate + L-Homocysteine <=> Tetrahydrofolate + L-Methionine (R00946, EC 2.1.1.13). Catalysed by 5-methyltetrahydrofolate--homocysteine methyltransferase: metH (FH779_08500), FH779_08505. Alternatively: 5-Methyltetrahydropteroyltri-L-glutamate + L-Homocysteine <=> Tetrahydropteroyltri-L-glutamate + L-Methionine (R04405, EC 2.1.1.14). Catalysed by 5-methyltetrahydropteroyltriglutamate--homocysteine methyltransferase: metE (FH779_16695).

Arginine biosynthesis, glutamate => acetylcitrulline => arginine (module M00845, partly present)
Step 1: L-Glutamate => N-Acetyl-L-glutamate. Reaction R00259.
Step 2: N-Acetyl-L-glutamate => N-Acetyl-L-glutamate 5-phosphate. ATP + N-Acetyl-L-glutamate <=> ADP + N-Acetyl-L-glutamate 5-phosphate (R02649, EC 2.7.2.8). Catalysed by acetylglutamate kinase: argB (FH779_02635).
Step 3: N-Acetyl-L-glutamate 5-phosphate => N-Acetyl-L-glutamate 5-semialdehyde. N-Acetyl-L-glutamate 5-semialdehyde + Orthophosphate + NADP+ <=> N-Acetyl-L-glutamate 5-phosphate + NADPH + H+ (R03443, EC 1.2.1.38). Catalysed by N-acetyl-gamma-glutamyl-phosphate reductase: FH779_02655.
Step 4: N-Acetyl-L-glutamate 5-semialdehyde => N-Acetylornithine. N-Acetylornithine + 2-Oxoglutarate <=> N-Acetyl-L-glutamate 5-semialdehyde + L-Glutamate (R02283, EC 2.6.1.11). Catalysed by acetylornithine/N-succinyldiaminopimelate aminotransferase: FH779_02665, FH779_08465.
Step 5: N-Acetylornithine + Carbamoyl phosphate => N-Acetyl-L-citrulline. Reaction R07245.
Step 6: N-Acetyl-L-citrulline => L-Citrulline. N-Acetyl-L-citrulline + H2O <=> Acetate + L-Citrulline (R09107, EC 3.5.1.16). Catalysed by acetylornithine deacetylase: FH779_02630.
Step 7: L-Citrulline + L-Aspartate => N-(L-Arginino)succinate. ATP + L-Citrulline + L-Aspartate <=> AMP + Diphosphate + N-(L-Arginino)succinate (R01954, EC 6.3.4.5). Catalysed by argininosuccinate synthase: argG (FH779_02650).
Step 8: N-(L-Arginino)succinate => L-Arginine + Fumarate. N-(L-Arginino)succinate <=> Fumarate + L-Arginine (R01086, EC 4.3.2.1). Catalysed by argininosuccinate lyase: argH (FH779_00595).

Shikimate pathway, phosphoenolpyruvate + erythrose-4P => chorismate (module M00022, partly present)
Step 1: Phosphoenolpyruvate + D-Erythrose 4-phosphate => 2-Dehydro-3-deoxy-D-arabino-heptonate 7-phosphate. Reaction R01826.
Step 2: 2-Dehydro-3-deoxy-D-arabino-heptonate 7-phosphate => 3-Dehydroquinate. 2-Dehydro-3-deoxy-D-arabino-heptonate 7-phosphate <=> 3-Dehydroquinate + Orthophosphate (R03083, EC 4.2.3.4). Catalysed by 3-dehydroquinate synthase: aroB (FH779_04035).
Step 3: 3-Dehydroquinate => 3-Dehydroshikimate. 3-Dehydroquinate <=> 3-Dehydroshikimate + H2O (R03084, EC 4.2.1.10). Catalysed by 3-dehydroquinate dehydratase II: FH779_14090.
Step 4: 3-Dehydroshikimate => Shikimate. Reaction R02413.
Step 5: Shikimate => Shikimate 3-phosphate. ATP + Shikimate <=> ADP + Shikimate 3-phosphate (R02412, EC 2.7.1.71). Catalysed by shikimate kinase: FH779_12575.
Step 6: Shikimate 3-phosphate => 5-O-(1-Carboxyvinyl)-3-phosphoshikimate. Phosphoenolpyruvate + Shikimate 3-phosphate <=> Orthophosphate + 5-O-(1-Carboxyvinyl)-3-phosphoshikimate (R03460, EC 2.5.1.19). Catalysed by 3-phosphoshikimate 1-carboxyvinyltransferase: FH779_00775.
Step 7: 5-O-(1-Carboxyvinyl)-3-phosphoshikimate => Chorismate. 5-O-(1-Carboxyvinyl)-3-phosphoshikimate <=> Chorismate + Orthophosphate (R01714, EC 4.2.3.5). Catalysed by chorismate synthase: aroC (FH779_12635).

Phenylalanine biosynthesis, chorismate => phenylpyruvate => phenylalanine (module M00024, partly present)
Step 1: Chorismate <=> Prephenate (R01715, EC 5.4.99.5). Catalysed by chorismate mutase: FH779_00740.
Step 2: Prephenate => Phenylpyruvate. Prephenate <=> Phenylpyruvate + H2O + CO2 (R01373, EC 4.2.1.51). Catalysed by prephenate dehydratase: FH779_00725.
Step 3: Phenylpyruvate => L-Phenylalanine. L-Phenylalanine + 2-Oxoglutarate <=> Phenylpyruvate + L-Glutamate (R00694, EC 2.6.1.1, 2.6.1.9). Catalysed by aspartate aminotransferase: FH779_06055, FH779_14645; histidinol-phosphate aminotransferase: hisC.

Tyrosine biosynthesis, chorismate => HPP => tyrosine (module M00025, partly present)
Step 1: Chorismate => Prephenate. Reaction R01715 (FH779_00740), as in step 1 of module M00024.
Step 2: Prephenate => 3-(4-Hydroxyphenyl)pyruvate. Prephenate + NAD+ <=> 3-(4-Hydroxyphenyl)pyruvate + CO2 + NADH + H+ (R01728, EC 1.3.1.12). Catalysed by prephenate dehydrogenase: FH779_00735.
Step 3: 3-(4-Hydroxyphenyl)pyruvate => L-Tyrosine. L-Tyrosine + 2-Oxoglutarate <=> 3-(4-Hydroxyphenyl)pyruvate + L-Glutamate (R00734, EC 2.6.1.1, 2.6.1.9). Catalysed by aspartate aminotransferase: FH779_06055, FH779_14645; histidinol-phosphate aminotransferase: hisC.

Isoleucine biosynthesis, pyruvate => 2-oxobutanoate (module M00535, partly present)
Step 1: Pyruvate => (R)-2-Methylmalate. Reaction R07399.
Step 2: (R)-2-Methylmalate => 2-Methylmaleate. (R)-2-Methylmalate <=> 2-Methylmaleate + H2O (R03896, EC 4.2.1.35). Catalysed by 3-isopropylmalate/(R)-2-methylmalate dehydratase large subunit: leuC (FH779_13980); 3-isopropylmalate/(R)-2-methylmalate dehydratase small subunit: leuD (FH779_13975).
Step 3: 2-Methylmaleate => D-erythro-3-Methylmalate. 2-Methylmaleate + H2O <=> D-erythro-3-Methylmalate (R03898, EC 4.2.1.35). Catalysed by 3-isopropylmalate/(R)-2-methylmalate dehydratase large subunit: leuC; 3-isopropylmalate/(R)-2-methylmalate dehydratase small subunit: leuD.
Step 4: D-erythro-3-Methylmalate => 2-Oxobutanoate. 2-Oxobutanoate + CO2 + NADH + H+ <=> D-erythro-3-Methylmalate + NAD+ (R00994, EC 1.1.1.85). Catalysed by 3-isopropylmalate dehydrogenase: leuB (FH779_13970).

Serine biosynthesis, glycerate-3P => serine (module M00020, partly present)
Step 1: 3-Phospho-D-glycerate <=> 3-Phosphonooxypyruvate. 3-Phospho-D-glycerate + NAD+ <=> 3-Phosphonooxypyruvate + NADH + H+ (R01513, EC 1.1.1.95). Catalysed by D-3-phosphoglycerate dehydrogenase / 2-oxoglutarate reductase: FH779_04060, FH779_16980.
Step 2: 3-Phosphonooxypyruvate <=> O-Phospho-L-serine. O-Phospho-L-serine + 2-Oxoglutarate <=> 3-Phosphonooxypyruvate + L-Glutamate (R04173, EC 2.6.1.52). Catalysed by phosphoserine aminotransferase: serC (FH779_04055).
Step 3: O-Phospho-L-serine => L-Serine. Reaction R00582.

Formaldehyde assimilation, ribulose monophosphate pathway (module M00345, partly present)
Step 1: D-Ribulose 5-phosphate + Formaldehyde <=> D-arabino-Hex-3-ulose 6-phosphate. Reaction R05338.
Step 2: D-arabino-Hex-3-ulose 6-phosphate <=> D-Fructose 6-phosphate. Reaction R05339.
Step 3: D-Fructose 6-phosphate <=> D-Fructose 1,6-bisphosphate. ATP + D-Fructose 6-phosphate <=> ADP + D-Fructose 1,6-bisphosphate (R00756, EC 2.7.1.11). Catalysed by 6-phosphofructokinase 1: pfkA (FH779_06115).
Step 4: D-Fructose 1,6-bisphosphate <=> D-Glyceraldehyde 3-phosphate. D-Fructose 1,6-bisphosphate <=> Glycerone phosphate + D-Glyceraldehyde 3-phosphate (R01068, EC 4.1.2.13). Catalysed by fructose-bisphosphate aldolase, class II: fbaA (FH779_13610).

Further reactions
  L-Threonine => 2-Oxobutanoate. L-Threonine <=> 2-Oxobutanoate + Ammonia (R00996, EC 4.3.1.19). Catalysed by threonine dehydratase: ilvA (FH779_16405).
  L-Methionine => S-Adenosyl-L-methionine. Orthophosphate + Diphosphate + S-Adenosyl-L-methionine <=> ATP + L-Methionine + H2O (R00177, EC 2.5.1.6). Catalysed by S-adenosylmethionine synthetase: FH779_10655.
  S-Adenosyl-L-homocysteine => S-Ribosyl-L-homocysteine. S-Adenosyl-L-homocysteine + H2O <=> S-Ribosyl-L-homocysteine + Adenine (R00194, EC 3.2.2.9). Catalysed by adenosylhomocysteine nucleosidase: FH779_12325.
  N-Acetylornithine => L-Ornithine. N-Acetylornithine + H2O <=> Acetate + L-Ornithine (R00669, EC 3.5.1.16). Catalysed by acetylornithine deacetylase: FH779_02630.
  (S)-1-Pyrroline-5-carboxylate => L-Proline. L-Proline + NADP+ <=> (S)-1-Pyrroline-5-carboxylate + NADPH + H+ (R01251, EC 1.5.1.2). Catalysed by pyrroline-5-carboxylate reductase: proC (FH779_13415).
  L-Arogenate => L-Phenylalanine. L-Arogenate <=> L-Phenylalanine + H2O + CO2 (R00691, EC 4.2.1.51). Catalysed by prephenate dehydratase: FH779_00725.
  L-Serine + L-Homocysteine => L-Cystathionine. L-Serine + L-Homocysteine <=> L-Cystathionine + H2O (R01290, EC 4.2.1.22). Catalysed by cystathionine beta-synthase: FH779_04045, FH779_12460.
  D-Ribose 5-phosphate => 5-Phospho-alpha-D-ribose 1-diphosphate. ATP + D-Ribose 5-phosphate <=> AMP + 5-Phospho-alpha-D-ribose 1-diphosphate (R01049, EC 2.7.6.1). Catalysed by ribose-phosphate pyrophosphokinase: FH779_16485.
  3-Methyl-2-oxobutanoic acid => alpha-Isopropylmalate. alpha-Isopropylmalate + CoA <=> Acetyl-CoA + 3-Methyl-2-oxobutanoic acid + H2O (R01213, EC 2.3.3.13). Catalysed by 2-isopropylmalate synthase: FH779_13985.
  alpha-Isopropylmalate => (2R,3S)-3-Isopropylmalate. (2R,3S)-3-Isopropylmalate <=> alpha-Isopropylmalate (R10170, EC 4.2.1.33). Catalysed by 3-isopropylmalate/(R)-2-methylmalate dehydratase large subunit: leuC; 3-isopropylmalate/(R)-2-methylmalate dehydratase small subunit: leuD.
  (2R,3S)-3-Isopropylmalate => 4-Methyl-2-oxopentanoate. (2R,3S)-3-Isopropylmalate + NAD+ <=> 4-Methyl-2-oxopentanoate + CO2 + NADH + H+ (R10052, EC 1.1.1.85). Catalysed by 3-isopropylmalate dehydrogenase: leuB.
  L-Aspartate <=> Oxaloacetate. L-Aspartate + 2-Oxoglutarate <=> Oxaloacetate + L-Glutamate (R00355, EC 2.6.1.1). Catalysed by aspartate aminotransferase: FH779_06055, FH779_14645.
  L-Aspartate => L-Asparagine. ATP + L-Aspartate + Ammonia <=> AMP + Diphosphate + L-Asparagine (R00483, EC 6.3.1.1). Catalysed by aspartate--ammonia ligase: FH779_16925.
  L-Aspartate => L-Asparagine. ATP + L-Aspartate + L-Glutamine + H2O <=> AMP + Diphosphate + L-Asparagine + L-Glutamate (R00578, EC 6.3.5.4). Catalysed by asparagine synthase (glutamine-hydrolysing): asnB (FH779_17385).
  L-Glutamate => L-Glutamine. ATP + L-Glutamate + Ammonia <=> ADP + Orthophosphate + L-Glutamine (R00253, EC 6.3.1.2). Catalysed by glutamine synthetase: FH779_13825.
  L-Threonine <=> Glycine. L-Threonine <=> Glycine + Acetaldehyde (R00751, EC 4.1.2.48). Catalysed by threonine aldolase: FH779_14685.
  Glycine <=> L-Serine. 5,10-Methylenetetrahydrofolate + Glycine + H2O <=> Tetrahydrofolate + L-Serine (R00945, EC 2.1.2.1). Catalysed by glycine hydroxymethyltransferase: FH779_14980.
  L-Serine => Pyruvate. L-Serine <=> Pyruvate + Ammonia (R00220, EC 4.3.1.17, 4.3.1.19). Catalysed by L-serine dehydratase: FH779_06025; threonine dehydratase: ilvA.
  (S)-1-Pyrroline-5-carboxylate => L-Proline. L-Proline + NAD+ <=> (S)-1-Pyrroline-5-carboxylate + NADH + H+ (R01248, EC 1.5.1.2). Catalysed by pyrroline-5-carboxylate reductase: proC.
  O-Phospho-L-serine => L-Cysteine. O-Phospho-L-serine + Hydrogen sulfide <=> L-Cysteine + Orthophosphate (R07274, EC 2.5.1.47). Catalysed by cysteine synthase: cysK.
  L-Histidinol => L-Histidine. L-Histidinol + 2 NAD+ + H2O <=> L-Histidine + 2 NADH + 2 H+ (R01158, EC 1.1.1.23). Catalysed by histidinol dehydrogenase: hisD.
  L-Leucine <=> 4-Methyl-2-oxopentanoate. L-Leucine + 2-Oxoglutarate <=> 4-Methyl-2-oxopentanoate + L-Glutamate (R01090, EC 2.6.1.42). Catalysed by branched-chain amino acid aminotransferase: FH779_02555, FH779_09445.

Modules complete in this genome
  Lysine biosynthesis, DAP aminotransferase pathway, aspartate => lysine (M00527)
  Valine/isoleucine biosynthesis, pyruvate => valine / 2-oxobutanoate => isoleucine (M00019)
  Cysteine biosynthesis, serine => cysteine (M00021)
  Tryptophan biosynthesis, chorismate => tryptophan (M00023)
  Histidine biosynthesis, PRPP => histidine (M00026)
  Citrate cycle, first carbon oxidation, oxaloacetate => 2-oxoglutarate (M00010)
  Glycolysis, core module involving three-carbon compounds (M00002)
  PRPP biosynthesis, ribose-5P => PRPP (M00005)
  Pentose phosphate pathway, non-oxidative phase, fructose-6P => ribose-5P (M00007)
  Threonine biosynthesis, aspartate => homoserine => threonine (M00018)
  Isoleucine biosynthesis, threonine => 2-oxobutanoate => isoleucine (M00570)
  Leucine biosynthesis, 2-oxoisovalerate => 2-oxoisocaproate (M00432)
